One subsystem of P2_E7 (Mvgnu/glyclact), a genome-scale metabolic model of an organism or community that the file does not name: 3 reactions and 1 gene.
The model file names no subsystems; reactions are grouped by the subsystem or pathway that their identifiers have in BiGG, VMH, KEGG or MetaCyc, so a group may be only a fragment of its pathway.

1. Mannase
   H2O + Mannotetraose => D-Mannose + Mannotriose (beta-1,4)  (cytosol)
   Genes: HLNFMLOO_04462

2. Mannase
   H2O + Mannotriose (beta-1,4) => D-Mannose + Mannobiose (beta-1,4)  (cytosol)
   Genes: HLNFMLOO_04462

3. Mannase
   H2O + Mannobiose (beta-1,4) => 2 D-Mannose  (cytosol)
   Genes: HLNFMLOO_04462

Subsystem: Mannan Metabolism